AGORA2 Staphylococcus aureus M0173: Vitamin B12 metabolism
Organism: Staphylococcus aureus M0173
11 reactions and 3 genes.

reaction | equation | compartment | EC | gene rule | PMID
Cobinamide adenyltransferase | ATP + Cobinamide + H+ ⇌ Adenosyl cobinamide + triphosphate(5-) | cytosol | 2.5.1.17 | - | -
Adenosyl cobinamide kinase | Adenosyl cobinamide + ATP → Adenosyl cobinamide phosphate + ADP + H+ | cytosol | 2.7.1.156 | - | -
Adenosyl cobinamide phosphate guanyltransferase | Adenosyl cobinamide phosphate + GTP + H+ → Adenosine-GDP-cobinamide + Diphosphate | cytosol | 2.7.1.156 | - | -
Adenosylcobalamin 5-phosphate synthase | Adenosine-GDP-cobinamide + N1-(alpha-D-ribosyl)-5,6-dimethylbenzimidazole → Adenosylcobalamin + GMP + H+ | cytosol | 3.1.3.73 | - | -
cob(I)alamin adenosyltransferase | ATP + Cob(I)alamin + H+ ⇌ Adenosylcobalamin + triphosphate(5-) | cytosol | 2.5.1.17 | - | -
Oxygen Independent coproporphyrinogen-III oxidase | 2 S-Adenosyl-L-methionine + Coproporphyrinogen III → 2 CO2 + 2 5-Deoxyadenosine + 2 L-methionine + Protoporphyrinogen IX | cytosol | 1.3.99.22 | - | -
alpha-ribazole 5-phosphate phosphatase | N1-(5-Phospho-alpha-D-ribosyl)-5,6-dimethylbenzimidazole + H2O → phosphate + N1-(alpha-D-ribosyl)-5,6-dimethylbenzimidazole | cytosol | 3.1.3.- | - | -
S adenosyl L methionine uroporphyrinogen III C methyltransferase | S-Adenosyl-L-methionine + Uroporphyrinogen III ⇌ S-Adenosyl-L-homocysteine + H+ + Precorrin 1 | cytosol | - | SWU_RS06855 | -
S adenosyl L methionine precorrin 1 C methyltransferase | S-Adenosyl-L-methionine + Precorrin 1 ⇌ S-Adenosyl-L-homocysteine + dihydrosirohydrochlorin | cytosol | - | SWU_RS06855 | -
sirohydrochlorin dehydrogenase (NAD) | dihydrosirohydrochlorin + NAD+ → H+ + NADH + sirohydrochlorin | cytosol | 1.3.1.76, 2.1.1.107 | 1157013.3.561_2.peg or 1157013.3.778_1.peg | -
sirohydrochlorin ferrochelatase | Fe2+ + sirohydrochlorin → 3 H+ + Siroheme | cytosol | 2.1.1.107, 1.3.1.76, 4.99.1.4 | - | -

Genes: SWU_RS06855, 1157013.3.561_2.peg, 1157013.3.778_1.peg